161899.3 (emmamglass/ProbioticsAndWomensHealth): Lipopolysaccharide biosynthesis
Organism: Corynebacterium singulare
3 reactions and 3 genes.
The model file names no subsystems; reactions are grouped by the subsystem or pathway that their identifiers have in BiGG, VMH, KEGG or MetaCyc, so a group may be only a fragment of its pathway.
The model names genes by KEGG entries, such as gpi:GPICK_00400. These are probably homologs, not this organism's own genes.

1. LAUROYLACYLTRAN-RXN (rxn20026_c), EC 2.3.1.-, 2.3.1.241
   kdo2-lipid iva + Dodecanoyl-ACP ⇌ Lauroyl-KDO2-lipid IV(A) + ACP  (cytosol)
   Genes: gpi:GPICK_00400

2. Udp-2,3-Bis(3-Hydroxytetradecanoyl)Glucosamine:2,3-Bis-(3-Hydroxytetradecanoyl)-Alpha-D-Glucosaminyl-1-Phosphate 2,3-Bis(3-Hydroxytetradecanoyl)-Glucosaminyltransferase (rxn03159_c), EC 2.4.1.182
   UDP-2,3-bis(3-hydroxytetradecanoyl)glucosamine + Lipid X ⇌ Lipid A disaccharide + UDP  (cytosol)
   Genes: bacc:BRDCF_p905

3. Lipid-A 4'-Kinase (rxn27286_c), EC 2.7.1.130
   Lipid A disaccharide + ATP ⇌ Lipid IV(A) + ADP + H+  (cytosol)
   Genes: nst:Nstercoris_02039

Genes: gpi:GPICK_00400, nst:Nstercoris_02039, bacc:BRDCF_p905